Cardiolipin Biosynthesis CL(13:0/i-16:0/i-18:0/i-22:0) (SMP0272597)

Organism: Mus musculus
Category: Metabolite Pathway / Metabolic

Description:
Cardiolipin (CL) is an important component of the inner mitochondrial membrane where it constitutes about 20% of the total lipid composition. It is essential for the optimal function of numerous enzymes that are involved in mitochondrial energy metabolism (Wikipedia). Cardiolipin biosynthesis occurs mainly in the mitochondria, but there also exists an alternative synthesis route for CDP-diacylglycerol that takes place in the endoplasmic reticulum. This second route may supplement this pathway. All membrane-localized enzymes are coloured dark green in the image. First, dihydroxyacetone phosphate (or glycerone phosphate) from glycolysis is used by the cytosolic enzyme glycerol-3-phosphate dehydrogenase [NAD(+)] to synthesize sn-glycerol 3-phosphate. Second, the mitochondrial outer membrane enzyme glycerol-3-phosphate acyltransferase esterifies an acyl-group to the sn-1 position of sn-glycerol 3-phosphate to form 1-acyl-sn-glycerol 3-phosphate (lysophosphatidic acid or LPA). Third, the enzyme 1-acyl-sn-glycerol-3-phosphate acyltransferase converts LPA into phosphatidic acid (PA or 1,2-diacyl-sn-glycerol 3-phosphate) by esterifying an acyl-group to the sn-2 position of the glycerol backbone. PA is then transferred to the inner mitochondrial membrane to continue cardiolipin synthesis. Fourth, magnesium-dependent phosphatidate cytidylyltransferase catalyzes the conversion of PA into CDP-diacylglycerol. Fifth, CDP-diacylglycerol--glycerol-3-phosphate 3-phosphatidyltransferase synthesizes phosphatidylglycerophosphate (PGP). Sixth, phosphatidylglycerophosphatase and protein-tyrosine phosphatase dephosphorylates PGP to form phosphatidylglycerol (PG). Last, cardiolipin synthase catalyzes the synthesis of cardiolipin by transferring a phosphatidyl group from a second CDP-diacylglycerol to PG. It requires a divalent metal cation cofactor.

References:
PMID 3027100, PMID 3755721, PMID 3015943, PMID 1721057, PMID 16682971, PMID 16141072